A KEGG organism pathway
Organism: Neisseria meningitidis FAM18 (serogroup C) (Prokaryotes > Bacteria > Betaproteobacteria > Neisseria)
Derived from the reference map by orthology, which does not show that the pathway is active here.

Reaction sequence 1
1) beta-D-Glucose 6-phosphate <=> D-Glucono-1,5-lactone 6-phosphate. beta-D-Glucose 6-phosphate + NADP+ <=> D-Glucono-1,5-lactone 6-phosphate + NADPH + H+ (R02736, EC 1.1.1.363, 1.1.1.49). Catalysed by glucose-6-phosphate 1-dehydrogenase: zwf (NMC1331). Alternatively: beta-D-Glucose 6-phosphate + NAD+ <=> D-Glucono-1,5-lactone 6-phosphate + NADH + H+ (R10907, EC 1.1.1.363). Catalysed by glucose-6-phosphate 1-dehydrogenase: zwf.
2) D-Glucono-1,5-lactone 6-phosphate <=> 6-Phospho-D-gluconate. D-Glucono-1,5-lactone 6-phosphate + H2O <=> 6-Phospho-D-gluconate (R02035, EC 3.1.1.31). Catalysed by 6-phosphogluconolactonase: pgl (NMC1330).
3) 6-Phospho-D-gluconate <=> D-Ribulose 5-phosphate. 6-Phospho-D-gluconate + NADP+ <=> D-Ribulose 5-phosphate + CO2 + NADPH + H+ (R01528, EC 1.1.1.44). Catalysed by 6-phosphogluconate dehydrogenase: gnd (NMC2153). Alternatively: 6-Phospho-D-gluconate + NAD+ <=> D-Ribulose 5-phosphate + CO2 + NADH + H+ (R10221, EC 1.1.1.343). Catalysed by 6-phosphogluconate dehydrogenase: gnd.
4) D-Ribulose 5-phosphate <=> D-Xylulose 5-phosphate (R01529, EC 5.1.3.1). Catalysed by ribulose-phosphate 3-epimerase: rpe (NMC1145).
5) From the product of step 3: D-Ribulose 5-phosphate <=> D-Ribose 5-phosphate. D-Ribose 5-phosphate <=> D-Ribulose 5-phosphate (R01056, EC 5.3.1.6). Catalysed by ribose 5-phosphate isomerase A: rpiA (NMC1440).
6) D-Ribose 5-phosphate + D-Xylulose 5-phosphate <=> Sedoheptulose 7-phosphate + D-Glyceraldehyde 3-phosphate. Sedoheptulose 7-phosphate + D-Glyceraldehyde 3-phosphate <=> D-Ribose 5-phosphate + D-Xylulose 5-phosphate (R01641, EC 2.2.1.1). Catalysed by transketolase: tkt (NMC1395).
7) Sedoheptulose 7-phosphate + D-Glyceraldehyde 3-phosphate <=> D-Erythrose 4-phosphate + D-Fructose 6-phosphate (R08575, EC 2.2.1.2). Catalysed by transaldolase: tal (NMC1818).
8) D-Erythrose 4-phosphate + D-Xylulose 5-phosphate <=> D-Fructose 6-phosphate + D-Glyceraldehyde 3-phosphate. D-Fructose 6-phosphate + D-Glyceraldehyde 3-phosphate <=> D-Erythrose 4-phosphate + D-Xylulose 5-phosphate (R01067, EC 2.2.1.1). Catalysed by transketolase: tkt.
9) D-Fructose 6-phosphate <=> alpha-D-Glucose 6-phosphate. alpha-D-Glucose 6-phosphate <=> D-Fructose 6-phosphate (R13199, EC 5.3.1.9). Catalysed by glucose-6-phosphate isomerase: pgi1 (NMC1326), pgi2 (NMC1837).
10) alpha-D-Glucose 6-phosphate <=> beta-D-Glucose 6-phosphate (R02739, EC 5.3.1.9). Catalysed by glucose-6-phosphate isomerase: pgi1, pgi2.

Reaction sequence 2
1) Oxaloacetate + Propanoyl-CoA <=> 2-Methylcitrate. 2-Methylcitrate + CoA <=> Propanoyl-CoA + Oxaloacetate + H2O (R00931, EC 2.3.3.5). Catalysed by 2-methylcitrate synthase: prpC (NMC1732).
2) 2-Methylcitrate <=> 2-Methyl-trans-aconitate. 2-Methylcitrate <=> 2-Methyl-trans-aconitate + H2O (R11263, EC 4.2.1.117). Catalysed by 2-methylcitrate dehydratase (2-methyl-trans-aconitate forming): acnA (NMC1729).
3) 2-Methyl-trans-aconitate <=> (Z)-But-2-ene-1,2,3-tricarboxylate (R11264, EC 5.3.3.-). Catalysed by 2-methylaconitate isomerase: NMC1728.
4) (Z)-But-2-ene-1,2,3-tricarboxylate <=> (2S,3R)-3-Hydroxybutane-1,2,3-tricarboxylate. (2S,3R)-3-Hydroxybutane-1,2,3-tricarboxylate <=> (Z)-But-2-ene-1,2,3-tricarboxylate + H2O (R04425, EC 4.2.1.99). Catalysed by aconitate hydratase 2 / 2-methylisocitrate dehydratase: acnB (NMC1492).
5) (2S,3R)-3-Hydroxybutane-1,2,3-tricarboxylate <=> Succinate. (2S,3R)-3-Hydroxybutane-1,2,3-tricarboxylate <=> Pyruvate + Succinate (R00409, EC 4.1.3.30). Catalysed by methylisocitrate lyase: prpB (NMC1733).
6) Succinate <=> Fumarate. Quinone + Succinate <=> Hydroquinone + Fumarate (R02164, EC 1.3.5.1). Catalysed by succinate dehydrogenase flavoprotein subunit: sdhA (NMC0927); succinate dehydrogenase iron-sulfur subunit: sdhB (NMC0928); succinate dehydrogenase cytochrome b subunit: sdhC (NMC0925); succinate dehydrogenase membrane anchor subunit: sdhD (NMC0926).
7) Fumarate <=> (S)-Malate. (S)-Malate <=> Fumarate + H2O (R01082, EC 4.2.1.2). Catalysed by fumarate hydratase, class I: fumA (NMC1534); fumarate hydratase, class II: fumC (NMC1396).
8) (S)-Malate <=> Oxaloacetate. (S)-Malate + Quinone <=> Oxaloacetate + Hydroquinone (R00361, EC 1.1.5.4). Catalysed by malate dehydrogenase (quinone): mqo (NMC2076).

Reaction sequence 3
1) beta-D-Glucose 6-phosphate <=> D-Glucono-1,5-lactone 6-phosphate. Reaction R02736 (zwf), as in step 1 of reaction sequence 1.
2) D-Glucono-1,5-lactone 6-phosphate <=> 6-Phospho-D-gluconate. Reaction R02035 (pgl), as in step 2 of reaction sequence 1.
3) 6-Phospho-D-gluconate <=> 2-Dehydro-3-deoxy-6-phospho-D-gluconate. 6-Phospho-D-gluconate <=> 2-Dehydro-3-deoxy-6-phospho-D-gluconate + H2O (R02036, EC 4.2.1.12). Catalysed by phosphogluconate dehydratase: edd (NMC1332).
4) 2-Dehydro-3-deoxy-6-phospho-D-gluconate <=> D-Glyceraldehyde 3-phosphate + Pyruvate (R05605, EC 4.1.2.14). Catalysed by 2-dehydro-3-deoxyphosphogluconate aldolase / (4S)-4-hydroxy-2-oxoglutarate aldolase: eda (NMC1333).

Reaction sequence 4
1) Acetyl-CoA <=> Acetyl phosphate. Acetyl-CoA + Orthophosphate <=> CoA + Acetyl phosphate (R00230, EC 2.3.1.8). Catalysed by phosphate acetyltransferase: NMC0575.
2) Acetyl phosphate <=> Acetate. ATP + Acetate <=> ADP + Acetyl phosphate (R00315, EC 2.7.2.1). Catalysed by acetate kinase: ackA1 (NMC1447), ackA2 (NMC1727).

Reaction sequence 5 (genes listed for only part of it)
1) CO2 + D-Ribulose 1,5-bisphosphate <=> 3-Phospho-D-glycerate. Reaction R00024. No gene is listed for this step.
2) 3-Phospho-D-glycerate <=> 3-Phospho-D-glyceroyl phosphate. ATP + 3-Phospho-D-glycerate <=> ADP + 3-Phospho-D-glyceroyl phosphate (R01512, EC 2.7.2.3). Catalysed by phosphoglycerate kinase: pgk (NMC2148).
3) 3-Phospho-D-glyceroyl phosphate <=> D-Glyceraldehyde 3-phosphate. D-Glyceraldehyde 3-phosphate + Orthophosphate + NAD+ <=> 3-Phospho-D-glyceroyl phosphate + NADH + H+ (R01061, EC 1.2.1.12). Catalysed by glyceraldehyde 3-phosphate dehydrogenase (phosphorylating): gapA (NMC0199), NMC2137.
4) D-Glyceraldehyde 3-phosphate <=> Glycerone phosphate (R01015, EC 5.3.1.1). Catalysed by triosephosphate isomerase (TIM): tpi (NMC0334).
5) D-Glyceraldehyde 3-phosphate + Glycerone phosphate <=> D-Fructose 1,6-bisphosphate. D-Fructose 1,6-bisphosphate <=> Glycerone phosphate + D-Glyceraldehyde 3-phosphate (R01068, EC 4.1.2.13). Catalysed by fructose-bisphosphate aldolase, class II: fba (NMC0350).
6) D-Fructose 1,6-bisphosphate <=> D-Fructose 6-phosphate. D-Fructose 1,6-bisphosphate + H2O <=> D-Fructose 6-phosphate + Orthophosphate (R00762, EC 3.1.3.11). Catalysed by fructose-1,6-bisphosphatase I: fbp (NMC1022).
7) D-Fructose 6-phosphate + D-Glyceraldehyde 3-phosphate <=> D-Erythrose 4-phosphate + D-Xylulose 5-phosphate. Reaction R01067 (tkt), as in step 8 of reaction sequence 1.
8) D-Erythrose 4-phosphate + Glycerone phosphate <=> Sedoheptulose 1,7-bisphosphate. Sedoheptulose 1,7-bisphosphate <=> Glycerone phosphate + D-Erythrose 4-phosphate (R01829, EC 4.1.2.13). Catalysed by fructose-bisphosphate aldolase, class II: fba.
9) From the product of step 7: D-Erythrose 4-phosphate + D-Fructose 6-phosphate <=> Sedoheptulose 7-phosphate + D-Glyceraldehyde 3-phosphate. Reaction R08575 (tal), as in step 7 of reaction sequence 1.
10) From the product of step 8: Sedoheptulose 1,7-bisphosphate <=> Sedoheptulose 7-phosphate. Reaction R01845. No gene is listed for this step.
11) Sedoheptulose 7-phosphate + D-Glyceraldehyde 3-phosphate <=> D-Ribose 5-phosphate + D-Xylulose 5-phosphate. Reaction R01641 (tkt), as in step 6 of reaction sequence 1.
12) D-Ribose 5-phosphate <=> D-Ribulose 5-phosphate. Reaction R01056 (rpiA), as in step 5 of reaction sequence 1.
13) From the product of step 11: D-Xylulose 5-phosphate <=> D-Ribulose 5-phosphate. Reaction R01529 (rpe), as in step 4 of reaction sequence 1.
14) D-Ribulose 5-phosphate <=> D-Ribulose 1,5-bisphosphate. Reaction R01523. No gene is listed for this step.

Reaction sequence 6 (genes listed for only part of it)
1) Acetyl-CoA <=> Pyruvate. Reaction R01196 or R10866. No gene is listed for this step.
2) Pyruvate <=> Phosphoenolpyruvate. ATP + Pyruvate + H2O <=> AMP + Phosphoenolpyruvate + Orthophosphate (R00199, EC 2.7.9.2). Catalysed by pyruvate, water dikinase: ppsA (NMC0561).
3) Phosphoenolpyruvate <=> Oxaloacetate. Orthophosphate + Oxaloacetate <=> H2O + Phosphoenolpyruvate + CO2 (R00345, EC 4.1.1.31). Catalysed by phosphoenolpyruvate carboxylase: ppc (NMC2042).
4) Oxaloacetate <=> (S)-Malate. Reaction R00342. No gene is listed for this step.
5) (S)-Malate <=> Fumarate. Reaction R01082 (fumA, fumC), as in step 7 of reaction sequence 2.
6) Fumarate <=> Succinate. Reaction R02164 (sdhA, sdhB, sdhC, sdhD), as in step 6 of reaction sequence 2.
7) Succinate <=> Succinyl-CoA. ATP + Succinate + CoA <=> ADP + Orthophosphate + Succinyl-CoA (R00405, EC 6.2.1.5). Catalysed by succinyl-CoA synthetase alpha subunit: sucD (NMC0936); succinyl-CoA synthetase beta subunit: sucC (NMC0935).
8) Succinyl-CoA <=> 2-Oxoglutarate. Reaction R01197. No gene is listed for this step.
9) 2-Oxoglutarate <=> Isocitrate. Isocitrate + NADP+ <=> 2-Oxoglutarate + CO2 + NADPH + H+ (R00267, EC 1.1.1.42). Catalysed by isocitrate dehydrogenase: icd (NMC0897).
10) Isocitrate <=> cis-Aconitate. Isocitrate <=> cis-Aconitate + H2O (R01900, EC 4.2.1.3). Catalysed by aconitate hydratase: acnA; aconitate hydratase 2 / 2-methylisocitrate dehydratase: acnB.
11) cis-Aconitate <=> Citrate. Citrate <=> cis-Aconitate + H2O (R01325, EC 4.2.1.3). Catalysed by aconitate hydratase: acnA; aconitate hydratase 2 / 2-methylisocitrate dehydratase: acnB.
12) Citrate <=> (3S)-Citryl-CoA. Reaction R01322. No gene is listed for this step.
13) (3S)-Citryl-CoA <=> Oxaloacetate + Acetyl-CoA. Reaction R00354. No gene is listed for this step.

Reaction sequence 7 (genes listed for only part of it)
1) Sulfate <=> Adenylyl sulfate. ATP + Sulfate <=> Diphosphate + Adenylyl sulfate (R00529, EC 2.7.7.4). Catalysed by sulfate adenylyltransferase subunit 1: cysN (NMC1093); sulfate adenylyltransferase subunit 2: cysD (NMC1094).
2) Adenylyl sulfate <=> 3'-Phosphoadenylyl sulfate. Reaction R00509. No gene is listed for this step.
3) 3'-Phosphoadenylyl sulfate <=> Sulfite. Thioredoxin + 3'-Phosphoadenylyl sulfate <=> Thioredoxin disulfide + Sulfite + Adenosine 3',5'-bisphosphate (R02021, EC 1.8.4.8). Catalysed by phosphoadenosine phosphosulfate reductase: cysH (NMC1095).
4) Sulfite <=> Hydrogen sulfide. Hydrogen sulfide + 3 NADP+ + 3 H2O <=> Sulfite + 3 NADPH + 3 H+ (R00858, EC 1.8.1.2). Catalysed by sulfite reductase (NADPH) flavoprotein alpha-component: cysJ (NMC1092); sulfite reductase (NADPH) hemoprotein beta-component: cysI (NMC1091).

Further reactions
- Acetyl-CoA <=> Malonyl-CoA. ATP + Acetyl-CoA + HCO3- <=> ADP + Orthophosphate + Malonyl-CoA (R00742, EC 6.4.1.2). Catalysed by acetyl-CoA carboxylase, biotin carboxylase subunit: accC (NMC0357); acetyl-CoA carboxylase carboxyl transferase subunit alpha: accA (NMC1078); acetyl-CoA carboxylase carboxyl transferase subunit beta: accD (NMC0629); acetyl-CoA carboxylase biotin carboxyl carrier protein: accB (NMC0358).
- 2-Hydroxymuconate <=> gamma-Oxalocrotonate (R03966, EC 5.3.2.6). Catalysed by 4-oxalocrotonate tautomerase: NMC1411.
- 2-Hydroxy-5-methyl-cis,cis-muconate <=> 2-Oxo-5-methyl-cis-muconate (R05389, EC 5.3.2.6). Catalysed by 4-oxalocrotonate tautomerase: NMC1411.
- Oxaloacetate + Acetyl-CoA <=> Citrate. Citrate + CoA <=> Acetyl-CoA + H2O + Oxaloacetate (R00351, EC 2.3.3.1, 2.3.3.5). Catalysed by citrate synthase: gltA (NMC0930); 2-methylcitrate synthase: prpC.
- Isocitrate <=> Oxalosuccinate. Isocitrate + NADP+ <=> Oxalosuccinate + NADPH + H+ (R01899, EC 1.1.1.42). Catalysed by isocitrate dehydrogenase: icd.
- Oxalosuccinate <=> 2-Oxoglutarate. Oxalosuccinate <=> 2-Oxoglutarate + CO2 (R00268, EC 1.1.1.42). Catalysed by isocitrate dehydrogenase: icd.
- 2-Oxoglutarate <=> L-Glutamate. L-Glutamate + NADP+ + H2O <=> 2-Oxoglutarate + Ammonia + NADPH + H+ (R00248, EC 1.4.1.4). Catalysed by glutamate dehydrogenase (NADP+): gdhA (NMC1625).
- 5-Oxopentanoate <=> Glutarate. 5-Oxopentanoate + NAD+ + H2O <=> Glutarate + NADH + H+ (R02401, EC 1.2.1.20). Catalysed by succinate-semialdehyde dehydrogenase / glutarate-semialdehyde dehydrogenase: gabD (NMC1423).
- Glycine <=> L-Serine. 5,10-Methylenetetrahydrofolate + Glycine + H2O <=> Tetrahydrofolate + L-Serine (R00945, EC 2.1.2.1). Catalysed by glycine hydroxymethyltransferase: glyA (NMC1017).
- Hydroxypyruvate <=> D-Glycerate. D-Glycerate + NAD+ <=> Hydroxypyruvate + NADH + H+ (R01388, EC 1.1.1.29). Catalysed by glycerate dehydrogenase: NMC0006.
- D-Glycerate <=> 2-Phospho-D-glycerate. D-Glycerate + ATP <=> 2-Phospho-D-glycerate + ADP (R08572, EC 2.7.1.165). Catalysed by glycerate 2-kinase: NMC1199.
- 2-Phospho-D-glycerate <=> Phosphoenolpyruvate. 2-Phospho-D-glycerate <=> Phosphoenolpyruvate + H2O (R00658, EC 4.2.1.11). Catalysed by enolase 1/2/3: eno (NMC1220).
- Formate + Tetrahydrofolate <=> 10-Formyltetrahydrofolate. Tetrahydrofolate + Formate + ATP <=> ADP + Orthophosphate + 10-Formyltetrahydrofolate (R00943, EC 6.3.4.3). Catalysed by formate--tetrahydrofolate ligase: fhs (NMC0378).
- 10-Formyltetrahydrofolate <=> 5,10-Methenyltetrahydrofolate. 5,10-Methenyltetrahydrofolate + H2O <=> 10-Formyltetrahydrofolate + H+ (R01655, EC 3.5.4.9). Catalysed by methylenetetrahydrofolate dehydrogenase (NADP+) / methenyltetrahydrofolate cyclohydrolase: folD (NMC2056).
- 5,10-Methenyltetrahydrofolate <=> 5,10-Methylenetetrahydrofolate. 5,10-Methylenetetrahydrofolate + NADP+ <=> 5,10-Methenyltetrahydrofolate + NADPH (R01220, EC 1.5.1.5). Catalysed by methylenetetrahydrofolate dehydrogenase (NADP+) / methenyltetrahydrofolate cyclohydrolase: folD.
- 5,10-Methylenetetrahydrofolate <=> 5-Methyltetrahydrofolate. 5-Methyltetrahydrofolate + NAD+ <=> 5,10-Methylenetetrahydrofolate + NADH + H+ (R07168, EC 1.5.1.54). Catalysed by methylenetetrahydrofolate reductase (NADH): metF (NMC0921).
- L-Aspartate <=> 4-Phospho-L-aspartate. ATP + L-Aspartate <=> ADP + 4-Phospho-L-aspartate (R00480, EC 2.7.2.4). Catalysed by aspartate kinase: lysC (NMC1429).
- 4-Phospho-L-aspartate <=> L-Aspartate 4-semialdehyde. L-Aspartate 4-semialdehyde + Orthophosphate + NADP+ <=> 4-Phospho-L-aspartate + NADPH + H+ (R02291, EC 1.2.1.11). Catalysed by aspartate-semialdehyde dehydrogenase: NMC2058.
- (S)-Malate <=> Pyruvate + CO2. (S)-Malate + NADP+ <=> Pyruvate + CO2 + NADPH + H+ (R00216, EC 1.1.1.40). Catalysed by malate dehydrogenase (oxaloacetate-decarboxylating)(NADP+): maeA (NMC0620).
- Nitrite <=> Nitric oxide. Nitric oxide + H2O + Ferricytochrome c <=> Nitrite + Ferrocytochrome c + H+ (R00783, EC 1.7.2.1). Catalysed by nitrite reductase (NO-forming): aniA (NMC1549).
- Nitrite <=> Nitric oxide. Nitric oxide + H2O + Oxidized azurin <=> Nitrite + Reduced azurin + H+ (R00785, EC 1.7.2.1). Catalysed by nitrite reductase (NO-forming): aniA.
- Nitric oxide <=> Nitrous oxide. 2 Nitric oxide + 2 Ferrocytochrome c + 2 H+ <=> Nitrous oxide + 2 Ferricytochrome c + H2O (R00294, EC 1.7.2.5). Catalysed by nitric oxide reductase subunit B: nor (NMC1548).
- Glycolaldehyde <=> Glycolate. Glycolaldehyde + NAD+ + H2O <=> Glycolate + NADH + H+ (R01333, EC 1.2.1.21). Catalysed by lactaldehyde dehydrogenase / glycolaldehyde dehydrogenase: aldA (NMC1942).
- Glycolate <=> Glyoxylate. Glycolate + NAD+ <=> Glyoxylate + NADH + H+ (R00717, EC 1.1.1.29). Catalysed by glycerate dehydrogenase: NMC0006.
- Pyruvate <=> Phosphoenolpyruvate. ATP + Pyruvate <=> ADP + Phosphoenolpyruvate (R00200, EC 2.7.1.40). Catalysed by pyruvate kinase: pykA (NMC0074).
- Pyruvate <=> Acetyl-CoA. Pyruvate + CoA + NAD+ <=> Acetyl-CoA + CO2 + NADH + H+ (R00209, EC 1.2.1.104). Catalysed by pyruvate dehydrogenase E1 component: aceE (NMC1278); dihydrolipoyl dehydrogenase: lpdA2 (NMC0924), lpdA3 (NMC0933), lpdA (NMC1280); pyruvate dehydrogenase E2 component (dihydrolipoyllysine-residue acetyltransferase): aceF (NMC1279).
- Succinate semialdehyde <=> Succinate. Succinate semialdehyde + NAD+ + H2O <=> Succinate + NADH + H+ (R00713, EC 1.2.1.16, 1.2.1.24). Catalysed by succinate-semialdehyde dehydrogenase / glutarate-semialdehyde dehydrogenase: gabD; succinate-semialdehyde dehydrogenase: NMC1288.
- Succinate semialdehyde <=> Succinate. Succinate semialdehyde + NADP+ + H2O <=> Succinate + NADPH + H+ (R00714, EC 1.2.1.16, 1.2.1.79). Catalysed by succinate-semialdehyde dehydrogenase / glutarate-semialdehyde dehydrogenase: gabD; succinate-semialdehyde dehydrogenase: NMC1288.
- L-Glutamate <=> 2-Oxoglutarate. L-Glutamate + NAD+ + H2O <=> 2-Oxoglutarate + Ammonia + NADH + H+ (R00243, EC 1.4.1.2). Catalysed by glutamate dehydrogenase: NMC1413.
- 2-Oxoglutarate <=> Succinyl-CoA. 2-Oxoglutarate + CoA + NAD+ <=> Succinyl-CoA + CO2 + NADH + H+ (R08549, EC 1.2.1.105). Catalysed by 2-oxoglutarate dehydrogenase E1 component: sucA (NMC0931); dihydrolipoyl dehydrogenase: lpdA2, lpdA3, lpdA; 2-oxoglutarate dehydrogenase E2 component (dihydrolipoamide succinyltransferase): sucB (NMC0932).
- L-Glutamate <=> L-Glutamyl-tRNA(Glu). tRNA(Glu) + L-Glutamate + ATP <=> L-Glutamyl-tRNA(Glu) + Diphosphate + AMP (R05578, EC 6.1.1.17). Catalysed by glutamyl-tRNA synthetase: gltX (NMC2141).
- L-Glutamyl-tRNA(Glu) <=> (S)-4-Amino-5-oxopentanoate. L-Glutamyl-tRNA(Glu) + NADPH + H+ <=> (S)-4-Amino-5-oxopentanoate + tRNA(Glu) + NADP+ (R04109, EC 1.2.1.70). Catalysed by glutamyl-tRNA reductase: hemA (NMC0518).
- (S)-4-Amino-5-oxopentanoate <=> 5-Aminolevulinate. 5-Aminolevulinate <=> (S)-4-Amino-5-oxopentanoate (R02272, EC 5.4.3.8). Catalysed by glutamate-1-semialdehyde 2,1-aminomutase: hemL (NMC0354).
- 5-Aminolevulinate <=> Porphobilinogen. 2 5-Aminolevulinate <=> Porphobilinogen + 2 H2O (R00036, EC 4.2.1.24). Catalysed by porphobilinogen synthase: hemB (NMC0753).
- Porphobilinogen <=> Hydroxymethylbilane. 4 Porphobilinogen + H2O <=> Hydroxymethylbilane + 4 Ammonia (R00084, EC 2.5.1.61). Catalysed by hydroxymethylbilane synthase: hemC (NMC0478).
- Hydroxymethylbilane <=> Uroporphyrinogen III. Hydroxymethylbilane <=> Uroporphyrinogen III + H2O (R03165, EC 4.2.1.75). Catalysed by uroporphyrinogen-III synthase: NMC0730.
- Uroporphyrinogen III <=> Precorrin 2. 2 S-Adenosyl-L-methionine + Uroporphyrinogen III <=> 2 S-Adenosyl-L-homocysteine + Precorrin 2 (R03194, EC 2.1.1.107). Catalysed by uroporphyrin-III C-methyltransferase / precorrin-2 dehydrogenase / sirohydrochlorin ferrochelatase: cysG (NMC1096); uroporphyrin-III C-methyltransferase: NMC0731.
- Precorrin 2 <=> Sirohydrochlorin. Precorrin 2 + NAD+ <=> Sirohydrochlorin + NADH + H+ (R03947, EC 1.3.1.76). Catalysed by uroporphyrin-III C-methyltransferase / precorrin-2 dehydrogenase / sirohydrochlorin ferrochelatase: cysG.
- D-Ribose 5-phosphate <=> 5-Phospho-alpha-D-ribose 1-diphosphate. ATP + D-Ribose 5-phosphate <=> AMP + 5-Phospho-alpha-D-ribose 1-diphosphate (R01049, EC 2.7.6.1). Catalysed by ribose-phosphate pyrophosphokinase: prsA (NMC0816).
- L-Serine <=> O-Acetyl-L-serine. L-Serine + Acetyl-CoA <=> O-Acetyl-L-serine + CoA (R00586, EC 2.3.1.30). Catalysed by serine O-acetyltransferase: cysE (NMC0501).
- Hydrogen sulfide + O-Acetyl-L-serine <=> Acetate + L-Cysteine. O-Acetyl-L-serine + Hydrogen sulfide <=> L-Cysteine + Acetate (R00897, EC 2.5.1.47). Catalysed by cysteine synthase: cysK (NMC0715).
- L-Serine <=> 5,10-Methylenetetrahydromethanopterin. L-Serine + 5,6,7,8-Tetrahydromethanopterin <=> 5,10-Methylenetetrahydromethanopterin + Glycine + H2O (R09099, EC 2.1.2.1). Catalysed by glycine hydroxymethyltransferase: glyA.
- 2-Phospho-D-glycerate <=> 3-Phospho-D-glycerate (R01518, EC 5.4.2.11). Catalysed by 2,3-bisphosphoglycerate-dependent phosphoglycerate mutase: gpm (NMC1524).
- alpha-D-Glucose 6-phosphate <=> beta-D-Fructose 6-phosphate (R02740, EC 5.3.1.9). Catalysed by glucose-6-phosphate isomerase: pgi1, pgi2.
- 4-Hydroxybenzoate <=> Phenol. 4-Hydroxybenzoate <=> Phenol + CO2 (R01238, EC 4.1.1.61). Catalysed by flavin prenyltransferase: NMC1916.
- S-(Hydroxymethyl)glutathione <=> S-Formylglutathione. S-(Hydroxymethyl)glutathione + NAD+ <=> S-Formylglutathione + NADH + H+ (R06983, EC 1.1.1.284). Catalysed by S-(hydroxymethyl)glutathione dehydrogenase / alcohol dehydrogenase: adhC (NMC1241).
- S-Formylglutathione <=> Formate. S-Formylglutathione + H2O <=> Formate + Glutathione (R00527, EC 3.1.2.12). Catalysed by S-formylglutathione hydrolase: esd (NMC1242).
- D-Gluconic acid <=> 6-Phospho-D-gluconate. ATP + D-Gluconic acid <=> ADP + 6-Phospho-D-gluconate (R01737, EC 2.7.1.12). Catalysed by gluconokinase: NMC2007.
- L-Aspartate 4-semialdehyde <=> (2S,4S)-4-Hydroxy-2,3,4,5-tetrahydrodipicolinate. L-Aspartate 4-semialdehyde + Pyruvate <=> (2S,4S)-4-Hydroxy-2,3,4,5-tetrahydrodipicolinate + H2O (R10147, EC 4.3.3.7). Catalysed by 4-hydroxy-tetrahydrodipicolinate synthase: dapA (NMC0907).
- Ammonia <=> L-Glutamine. ATP + L-Glutamate + Ammonia <=> ADP + Orthophosphate + L-Glutamine (R00253, EC 6.3.1.2). Catalysed by glutamine synthetase: glnA (NMC1809).
- O-Succinyl-L-homoserine + Hydrogen sulfide <=> L-Homocysteine + Succinate (R01288, EC 2.5.1.48, 2.5.1.-). Catalysed by cystathionine gamma-synthase: NMC0754; O-succinylhomoserine sulfhydrylase: metZ (NMC1530).
- Thiosulfate <=> Sulfite. Thiosulfate + Cyanide ion <=> Sulfite + Thiocyanate (R01931, EC 2.8.1.1). Catalysed by thiosulfate sulfurtransferase: NMC0736.
- D-Glucose 1-phosphate <=> UDP-glucose. UTP + D-Glucose 1-phosphate <=> Diphosphate + UDP-glucose (R00289, EC 2.7.7.9). Catalysed by UTP--glucose-1-phosphate uridylyltransferase: galU (NMC0581).
- O-Phospho-L-serine <=> L-Serine. O-Phospho-L-serine + H2O <=> L-Serine + Orthophosphate (R00582, EC 3.1.3.3). Catalysed by phosphoserine phosphatase: serB (NMC0961).
- (R)-Lactate <=> Pyruvate. (R)-Lactate + NAD+ <=> Pyruvate + NADH + H+ (R00704, EC 1.1.1.28). Catalysed by D-lactate dehydrogenase (quinone): dld (NMC0984); D-lactate dehydrogenase: ldhA (NMC1603).
- Ethanol <=> Acetaldehyde. Ethanol + NAD+ <=> Acetaldehyde + NADH + H+ (R00754, EC 1.1.1.1). Catalysed by S-(hydroxymethyl)glutathione dehydrogenase / alcohol dehydrogenase: adhC; alcohol dehydrogenase, propanol-preferring: adhA (NMC0486).
- D-Fructose 1-phosphate <=> Glycerone phosphate. D-Fructose 1-phosphate <=> Glycerone phosphate + D-Glyceraldehyde (R02568, EC 4.1.2.13). Catalysed by fructose-bisphosphate aldolase, class II: fba.
- alpha-D-Glucose <=> beta-D-Glucose (R01602, EC 5.1.3.3). Catalysed by aldose 1-epimerase: galM (NMC1778).
- beta-D-Glucose <=> beta-D-Glucose 6-phosphate. ATP + beta-D-Glucose <=> ADP + beta-D-Glucose 6-phosphate (R01600, EC 2.7.1.2). Catalysed by glucokinase: glk (NMC1329).
- alpha-D-Glucose <=> alpha-D-Glucose 6-phosphate. ATP + alpha-D-Glucose <=> ADP + alpha-D-Glucose 6-phosphate (R01786, EC 2.7.1.2). Catalysed by glucokinase: glk.
- D-Glucose 1-phosphate <=> alpha-D-Glucose 6-phosphate (R00959, EC 5.4.2.2). Catalysed by phosphomannomutase / phosphoglucomutase: pgm (NMC0743).
- Pyridoxamine <=> Pyridoxal. Pyridoxamine + H2O + Oxygen <=> Pyridoxal + Ammonia + Hydrogen peroxide (R01710, EC 1.4.3.5). Catalysed by pyridoxamine 5'-phosphate oxidase: pdxH (NMC1295).
- Pyridoxine <=> Pyridoxal. Pyridoxine + Oxygen <=> Pyridoxal + Hydrogen peroxide (R01711, EC 1.4.3.5). Catalysed by pyridoxamine 5'-phosphate oxidase: pdxH.
- L-Homoserine <=> O-Phospho-L-homoserine. ATP + L-Homoserine <=> ADP + O-Phospho-L-homoserine (R01771, EC 2.7.1.39). Catalysed by homoserine kinase type II: thrB (NMC2008).
- O-Phospho-L-homoserine <=> L-Threonine. O-Phospho-L-homoserine + H2O <=> L-Threonine + Orthophosphate (R01466, EC 4.2.3.1). Catalysed by threonine synthase: thrC (NMC1165).
- L-Homoserine <=> L-Aspartate 4-semialdehyde. L-Homoserine + NAD+ <=> L-Aspartate 4-semialdehyde + NADH + H+ (R01773, EC 1.1.1.3). Catalysed by homoserine dehydrogenase: hom (NMC1128).
- L-Homoserine <=> L-Aspartate 4-semialdehyde. L-Homoserine + NADP+ <=> L-Aspartate 4-semialdehyde + NADPH + H+ (R01775, EC 1.1.1.3). Catalysed by homoserine dehydrogenase: hom.
- L-Homoserine <=> O-Succinyl-L-homoserine. Succinyl-CoA + L-Homoserine <=> CoA + O-Succinyl-L-homoserine (R01777, EC 2.3.1.46). Catalysed by homoserine O-acetyltransferase/O-succinyltransferase: metX (NMC0918).
- (S)-Lactaldehyde <=> (S)-Lactate. (S)-Lactaldehyde + NAD+ + H2O <=> (S)-Lactate + NADH + H+ (R01446, EC 1.2.1.22). Catalysed by lactaldehyde dehydrogenase / glycolaldehyde dehydrogenase: aldA.
- 4-Hydroxyphenylacetate <=> 3,4-Dihydroxyphenylacetate. 4-Hydroxyphenylacetate + Oxygen + NADH + H+ <=> 3,4-Dihydroxyphenylacetate + NAD+ + H2O (R02698, EC 1.14.14.9). Catalysed by flavin reductase (NADH): NMC0375.
- N-Succinyl-LL-2,6-diaminoheptanedioate <=> LL-2,6-Diaminoheptanedioate. N-Succinyl-LL-2,6-diaminoheptanedioate + H2O <=> Succinate + LL-2,6-Diaminoheptanedioate (R02734, EC 3.5.1.18). Catalysed by succinyl-diaminopimelate desuccinylase: dapE (NMC1459).
- LL-2,6-Diaminoheptanedioate <=> meso-2,6-Diaminoheptanedioate (R02735, EC 5.1.1.7). Catalysed by diaminopimelate epimerase: dapF (NMC0713).
- meso-2,6-Diaminoheptanedioate <=> L-Lysine. meso-2,6-Diaminoheptanedioate <=> L-Lysine + CO2 (R00451, EC 4.1.1.20). Catalysed by diaminopimelate decarboxylase: lysA (NMC1952).
- O-Phospho-L-serine <=> 3-Phosphonooxypyruvate. O-Phospho-L-serine + 2-Oxoglutarate <=> 3-Phosphonooxypyruvate + L-Glutamate (R04173, EC 2.6.1.52). Catalysed by phosphoserine aminotransferase: serC (NMC1554).
- 2,3,4,5-Tetrahydrodipicolinate <=> (2S,4S)-4-Hydroxy-2,3,4,5-tetrahydrodipicolinate. 2,3,4,5-Tetrahydrodipicolinate + NAD+ + H2O <=> (2S,4S)-4-Hydroxy-2,3,4,5-tetrahydrodipicolinate + NADH + H+ (R04198, EC 1.17.1.8). Catalysed by 4-hydroxy-tetrahydrodipicolinate reductase: dapB (NMC0195).
- 2,3,4,5-Tetrahydrodipicolinate <=> (2S,4S)-4-Hydroxy-2,3,4,5-tetrahydrodipicolinate. 2,3,4,5-Tetrahydrodipicolinate + NADP+ + H2O <=> (2S,4S)-4-Hydroxy-2,3,4,5-tetrahydrodipicolinate + NADPH + H+ (R04199, EC 1.17.1.8). Catalysed by 4-hydroxy-tetrahydrodipicolinate reductase: dapB.
- 2,3,4,5-Tetrahydrodipicolinate <=> N-Succinyl-2-L-amino-6-oxoheptanedioate. Succinyl-CoA + 2,3,4,5-Tetrahydrodipicolinate + H2O <=> CoA + N-Succinyl-2-L-amino-6-oxoheptanedioate (R04365, EC 2.3.1.117). Catalysed by 2,3,4,5-tetrahydropyridine-2,6-dicarboxylate N-succinyltransferase: dapD (NMC1835).
- N-Succinyl-LL-2,6-diaminoheptanedioate <=> N-Succinyl-2-L-amino-6-oxoheptanedioate. N-Succinyl-LL-2,6-diaminoheptanedioate + 2-Oxoglutarate <=> N-Succinyl-2-L-amino-6-oxoheptanedioate + L-Glutamate (R04475, EC 2.6.1.17). Catalysed by acetylornithine/N-succinyldiaminopimelate aminotransferase: argD (NMC1306); N-succinyldiaminopimelate aminotransferase: NMC0834.
- trans-3-Chloro-2-propene-1-ol <=> trans-3-Chloroallyl aldehyde. trans-3-Chloro-2-propene-1-ol + NAD+ <=> trans-3-Chloroallyl aldehyde + NADH + H+ (R05233, EC 1.1.1.1). Catalysed by S-(hydroxymethyl)glutathione dehydrogenase / alcohol dehydrogenase: adhC; alcohol dehydrogenase, propanol-preferring: adhA.
- cis-3-Chloro-2-propene-1-ol <=> cis-3-Chloroallyl aldehyde. cis-3-Chloro-2-propene-1-ol + NAD+ <=> cis-3-Chloroallyl aldehyde + NADH + H+ (R05234, EC 1.1.1.1). Catalysed by S-(hydroxymethyl)glutathione dehydrogenase / alcohol dehydrogenase: adhC; alcohol dehydrogenase, propanol-preferring: adhA.
- 1-Hydroxymethylnaphthalene <=> 1-Naphthaldehyde. 1-Hydroxymethylnaphthalene + NAD+ <=> 1-Naphthaldehyde + NADH + H+ (R06917, EC 1.1.1.1). Catalysed by S-(hydroxymethyl)glutathione dehydrogenase / alcohol dehydrogenase: adhC; alcohol dehydrogenase, propanol-preferring: adhA.
- (2-Naphthyl)methanol <=> 2-Naphthaldehyde. (2-Naphthyl)methanol + NAD+ <=> 2-Naphthaldehyde + NADH + H+ (R06927, EC 1.1.1.1). Catalysed by S-(hydroxymethyl)glutathione dehydrogenase / alcohol dehydrogenase: adhC; alcohol dehydrogenase, propanol-preferring: adhA.

Other genes on the map
- fdx (NMC1073): ferredoxin, 2Fe-2S [K04755]

The pathway described above: Microbial metabolism in diverse environments - Neisseria meningitidis FAM18 (serogroup C)
KEGG pathway nmc01120
Class: Pathway map

Modules complete in this genome
- Pentose phosphate pathway (Pentose phosphate cycle) (M00004)
- Pentose phosphate pathway, oxidative phase, glucose-6P => ribulose-5P (M00006)
- Pentose phosphate pathway, non-oxidative phase, fructose-6P => ribose-5P (M00007)
- Entner-Doudoroff pathway, glucose-6P => glyceraldehyde-3P + pyruvate (M00008)
- Phosphate acetyltransferase-acetate kinase pathway, acetyl-CoA => acetate (M00579)
- Methylcitrate cycle (M00982)
